Galactose metabolism in an organism or community that the file does not name
Subsystem of SRR9275370.asm1 (Gibbons-Lab/2021_microbiome_course_data), a genome-scale metabolic model of an organism or community that the file does not name. It holds 3 reactions and 2 genes.
The model file names no subsystems; reactions are grouped by the subsystem or pathway that their identifiers have in BiGG, VMH, KEGG or MetaCyc, so a group may be only a fragment of its pathway.

- D-Galactose 6-phosphate ⇌ D-Tagatose 6-phosphate in the cytosol. Galactose-6-phosphate isomerase, no gene assigned. MetaNetX MNXR99928.
- Alpha-D-Galactose 1-phosphate + H+ + UTP ⇌ Diphosphate + UDPgalactose in the cytosol. Galactose 1 phosphate uridylyltransferase (EC 2.7.7.10, 2.7.7.64), encoded by k141_57_10. Rhea 14209, 14210; KEGG R00502; MetaNetX MNXR100014.
- H2O + Raffinose → D-Galactose + Sucrose in the cytosol. Raffinose galactohydrolase (EC 3.2.1.22), encoded by k141_64_6. KEGG R01103, R06070; MetaNetX MNXR103419.